One subsystem of halo_keggmodel_10 (Halo-GEM), a genome-scale metabolic model of an organism that the file does not name: 12 reactions and 18 genes.

reaction | equation | compartment | EC | gene rule | PMID
ATP:glycerol 3-phosphotransferase | ATP + Glycerol <=> ADP + sn-Glycerol 3-phosphate | system | 2.7.1.30 | g0173 | -
acyl-CoA:sn-glycerol-3-phosphate 1-O-acyltransferase | Acyl-CoA + sn-Glycerol 3-phosphate <=> CoA + 1-Acyl-sn-glycerol 3-phosphate | system | 2.3.1.15 | g0323 or g0980 | -
acyl-CoA:1-acyl-sn-glycerol-3-phosphate 2-O-acyltransferase | CoA + Phosphatidate <=> Acyl-CoA + 1-Acyl-sn-glycerol 3-phosphate | system | 2.3.1.51 | g2076 or g2395 | -
phosphoenolpyruvate:glycerone phosphotransferase | Phosphoenolpyruvate + Glycerone <=> Pyruvate + Glycerone phosphate | system | 2.7.1.121 | g0400 | -
D-Glyceraldehyde:NAD+ oxidoreductase | H2O + NAD+ + D-Glyceraldehyde <=> NADH + H+ + D-Glycerate | system | 1.2.1.3 | g1006 | -
ATP:(R)-glycerate 2-phosphotransferase | ATP + D-Glycerate <=> ADP + 2-Phospho-D-glycerate | system | 2.7.1.165 | g1238 or g3358 | -
propane-1,3-diol:NAD+ 1-oxidoreductase | NADH + H+ + 3-Hydroxypropanal => NAD+ + Propane-1,3-diol | system | 1.1.1.202 | g1556 | -
Phosphatidylglycerol:membrane-derived-oligosaccharide-D-glucose glycerophosphotransferase | Phosphatidylglycerol + Diglucosyldiacylglycerol <=> 1,2-Diacyl-sn-glycerol + Glycerophosphoglycoglycerolipid | system | 2.7.8.20 | g0531 | -
ATP:1,2-diacylglycerol 3-phosphotransferase | ATP + 1,2-Diacyl-sn-glycerol <=> ADP + Phosphatidate | system | 2.7.1.107 | g0421 | -
UDP-alpha-D-glucose:1,2-diacyl-sn-glycerol 3-beta-D-glucosyltransferase | UDP-glucose + 1,2-Diacyl-sn-glycerol <=> UDP + 3-D-Glucosyl-1,2-diacylglycerol | system | 2.4.1.315, 2.4.1.336 | g3867 or g1387 | -
phosphatidylglycerol:Glc-alpha1->2Glc-alpha1->3acyl2Gro glycerophosphotransferase | Phosphatidylglycerol + alpha-Kojibiosyldiacylglycerol <=> 1,2-Diacyl-sn-glycerol + Glycerophosphoglycoglycerolipid (C20897) | system | 2.7.8.20 | g0531 | -
UDP-alpha-D-glucose:1,2-diacyl-sn-glycerol 3-alpha-D-glucosyltransferase | UDP-glucose + 1,2-Diacyl-sn-glycerol <=> UDP + 1,2-Diacyl-3-alpha-D-glucosyl-sn-glycerol | system | 2.4.1.337 | g0558 or g2180 or g0590 or g1940 | -

Genes: g0173, g0323, g0980, g0400, g1006, g0421, g2076, g2395, g3867, g1387, g1556, g0531, g1238, g3358, g0558, g2180, g0590, g1940

Subsystem: Glycerolipid metabolism